Organism: Homo sapiens

Associated metabolites:
DG(14:0/0:0/18:2n6); DG(14:0/0:0/18:3n6); DG(14:0/0:0/20:2n6); DG(14:0/0:0/20:3n6); DG(14:0/0:0/20:4n6); DG(14:0/0:0/22:2n6); DG(14:0/0:0/22:4n6); DG(14:0/0:0/22:5n6); DG(14:0/0:0/18:3n3); DG(14:0/0:0/18:4n3); DG(14:0/0:0/20:4n3); DG(14:0/0:0/20:5n3); DG(14:0/0:0/22:5n3); DG(14:0/0:0/22:6n3); DG(15:0/0:0/15:0); DG(15:0/0:0/16:0); DG(15:0/0:0/18:0); DG(15:0/0:0/20:0); DG(15:0/0:0/22:0); DG(15:0/0:0/24:0); DG(15:0/0:0/14:1n5); DG(15:0/0:0/16:1n7); DG(15:0/0:0/18:1n7); DG(15:0/0:0/18:1n9); DG(15:0/0:0/20:1n9); DG(15:0/0:0/20:3n9); DG(15:0/0:0/22:1n9); DG(15:0/0:0/24:1n9); DG(15:0/0:0/18:2n6); DG(15:0/0:0/18:3n6); DG(15:0/0:0/20:2n6); DG(15:0/0:0/20:3n6); DG(15:0/0:0/20:4n6); DG(15:0/0:0/22:2n6); DG(15:0/0:0/22:4n6); DG(15:0/0:0/22:5n6); DG(15:0/0:0/18:3n3); DG(15:0/0:0/18:4n3); DG(15:0/0:0/20:4n3); DG(15:0/0:0/20:5n3); DG(15:0/0:0/22:5n3); DG(15:0/0:0/22:6n3); DG(16:0/0:0/18:0); DG(16:0/0:0/20:0); DG(16:0/0:0/22:0); DG(16:0/0:0/24:0); DG(16:0/0:0/14:1n5); DG(16:0/0:0/16:1n7); DG(16:0/0:0/18:1n7); DG(16:0/0:0/18:1n9); DG(16:0/0:0/20:1n9); DG(16:0/0:0/20:3n9); DG(16:0/0:0/22:1n9); DG(16:0/0:0/24:1n9); DG(16:0/0:0/18:2n6); DG(16:0/0:0/18:3n6); DG(16:0/0:0/20:2n6); DG(16:0/0:0/20:3n6); DG(16:0/0:0/20:4n6); DG(16:0/0:0/22:2n6); DG(16:0/0:0/22:4n6); DG(16:0/0:0/22:5n6); DG(16:0/0:0/18:3n3); DG(16:0/0:0/18:4n3); DG(16:0/0:0/20:4n3); DG(16:0/0:0/20:5n3); DG(16:0/0:0/22:5n3); DG(16:0/0:0/22:6n3); DG(18:0/0:0/18:0); DG(18:0/0:0/20:0); DG(18:0/0:0/22:0); DG(18:0/0:0/24:0); DG(18:0/0:0/14:1n5); DG(18:0/0:0/16:1n7); DG(18:0/0:0/18:1n7); DG(18:0/0:0/18:1n9); DG(18:0/0:0/20:1n9); DG(18:0/0:0/20:3n9); DG(18:0/0:0/22:1n9); DG(18:0/0:0/24:1n9); DG(18:0/0:0/18:2n6); DG(18:0/0:0/18:3n6); DG(18:0/0:0/20:2n6); DG(18:0/0:0/20:3n6); DG(18:0/0:0/20:4n6); DG(18:0/0:0/22:2n6); DG(18:0/0:0/22:4n6); DG(18:0/0:0/22:5n6); DG(18:0/0:0/18:3n3); DG(18:0/0:0/18:4n3); DG(18:0/0:0/20:4n3); DG(18:0/0:0/20:5n3); DG(18:0/0:0/22:5n3); DG(18:0/0:0/22:6n3); DG(20:0/0:0/20:0); DG(20:0/0:0/22:0); DG(20:0/0:0/24:0); DG(20:0/0:0/14:1n5); DG(20:0/0:0/16:1n7); DG(20:0/0:0/18:1n7); DG(20:0/0:0/18:1n9); DG(20:0/0:0/20:1n9); DG(20:0/0:0/20:3n9); DG(20:0/0:0/22:1n9); DG(20:0/0:0/24:1n9); DG(20:0/0:0/18:2n6); DG(20:0/0:0/18:3n6); DG(20:0/0:0/20:2n6); DG(20:0/0:0/20:3n6); DG(20:0/0:0/20:4n6); DG(20:0/0:0/22:2n6); DG(20:0/0:0/22:4n6); DG(20:0/0:0/22:5n6); DG(20:0/0:0/18:3n3); DG(20:0/0:0/18:4n3); DG(20:0/0:0/20:4n3); DG(20:0/0:0/20:5n3); DG(20:0/0:0/22:5n3); DG(20:0/0:0/22:6n3); DG(22:0/0:0/22:0); DG(22:0/0:0/24:0); DG(22:0/0:0/14:1n5); DG(22:0/0:0/16:1n7); DG(22:0/0:0/18:1n7); DG(22:0/0:0/18:1n9); DG(22:0/0:0/20:1n9); DG(22:0/0:0/20:3n9); DG(22:0/0:0/22:1n9); DG(22:0/0:0/24:1n9); DG(22:0/0:0/18:2n6); DG(22:0/0:0/18:3n6); DG(22:0/0:0/20:2n6); DG(22:0/0:0/20:3n6); DG(22:0/0:0/20:4n6); DG(22:0/0:0/22:2n6); DG(22:0/0:0/22:4n6); DG(22:0/0:0/22:5n6); DG(22:0/0:0/18:3n3); DG(22:0/0:0/18:4n3); DG(22:0/0:0/20:4n3); DG(22:0/0:0/20:5n3); DG(22:0/0:0/22:5n3); DG(22:0/0:0/22:6n3); DG(24:0/0:0/24:0); DG(24:0/0:0/14:1n5); DG(24:0/0:0/16:1n7); DG(24:0/0:0/18:1n7); DG(24:0/0:0/18:1n9); DG(24:0/0:0/20:1n9); DG(24:0/0:0/20:3n9); DG(24:0/0:0/22:1n9); DG(24:0/0:0/24:1n9); DG(24:0/0:0/18:2n6); DG(24:0/0:0/18:3n6); DG(24:0/0:0/20:2n6); DG(24:0/0:0/20:3n6); DG(24:0/0:0/20:4n6); DG(24:0/0:0/22:2n6); DG(24:0/0:0/22:4n6); DG(24:0/0:0/22:5n6); DG(24:0/0:0/18:3n3); DG(24:0/0:0/18:4n3); DG(24:0/0:0/20:4n3); DG(24:0/0:0/20:5n3); DG(24:0/0:0/22:5n3); DG(24:0/0:0/22:6n3); DG(14:1n5/0:0/14:1n5); DG(14:1n5/0:0/16:1n7); DG(14:1n5/0:0/18:1n7); DG(14:1n5/0:0/18:1n9); DG(14:1n5/0:0/20:1n9); DG(14:1n5/0:0/20:3n9); DG(14:1n5/0:0/22:1n9); DG(14:1n5/0:0/24:1n9); DG(14:1n5/0:0/18:2n6); DG(14:1n5/0:0/18:3n6); DG(14:1n5/0:0/20:2n6); DG(14:1n5/0:0/20:3n6); DG(14:1n5/0:0/20:4n6); DG(14:1n5/0:0/22:2n6); DG(14:1n5/0:0/22:4n6); DG(14:1n5/0:0/22:5n6); DG(14:1n5/0:0/18:3n3); DG(14:1n5/0:0/18:4n3); DG(14:1n5/0:0/20:4n3); DG(14:1n5/0:0/20:5n3); DG(14:1n5/0:0/22:5n3); DG(14:1n5/0:0/22:6n3); DG(16:1n7/0:0/16:1n7); DG(16:1n7/0:0/18:1n7); DG(16:1n7/0:0/18:1n9); DG(16:1n7/0:0/20:1n9); DG(16:1n7/0:0/20:3n9); DG(16:1n7/0:0/22:1n9); DG(16:1n7/0:0/24:1n9); DG(16:1n7/0:0/18:2n6); DG(16:1n7/0:0/18:3n6); DG(16:1n7/0:0/20:2n6); DG(16:1n7/0:0/20:3n6); DG(16:1n7/0:0/20:4n6); DG(16:1n7/0:0/22:2n6); DG(16:1n7/0:0/22:4n6); DG(16:1n7/0:0/22:5n6); DG(16:1n7/0:0/18:3n3); DG(16:1n7/0:0/18:4n3); DG(16:1n7/0:0/20:4n3); DG(16:1n7/0:0/20:5n3); DG(16:1n7/0:0/22:5n3); DG(16:1n7/0:0/22:6n3); DG(18:1n7/0:0/18:1n7); DG(18:1n7/0:0/18:1n9); DG(18:1n7/0:0/20:1n9); DG(18:1n7/0:0/20:3n9); DG(18:1n7/0:0/22:1n9); DG(18:1n7/0:0/24:1n9); DG(18:1n7/0:0/18:2n6); DG(18:1n7/0:0/18:3n6); DG(18:1n7/0:0/20:2n6); DG(18:1n7/0:0/20:3n6); DG(18:1n7/0:0/20:4n6); DG(18:1n7/0:0/22:2n6); DG(18:1n7/0:0/22:4n6); DG(18:1n7/0:0/22:5n6); DG(18:1n7/0:0/18:3n3); DG(18:1n7/0:0/18:4n3); DG(18:1n7/0:0/20:4n3); DG(18:1n7/0:0/20:5n3); DG(18:1n7/0:0/22:5n3); DG(18:1n7/0:0/22:6n3); DG(18:1n9/0:0/18:1n9); DG(18:1n9/0:0/20:1n9); DG(18:1n9/0:0/20:3n9); DG(18:1n9/0:0/22:1n9); DG(18:1n9/0:0/24:1n9); DG(18:1n9/0:0/18:2n6); DG(18:1n9/0:0/18:3n6); DG(18:1n9/0:0/20:2n6); DG(18:1n9/0:0/20:3n6); DG(18:1n9/0:0/20:4n6); DG(18:1n9/0:0/22:2n6); DG(18:1n9/0:0/22:4n6); DG(18:1n9/0:0/22:5n6); DG(18:1n9/0:0/18:3n3); DG(18:1n9/0:0/18:4n3); DG(18:1n9/0:0/20:4n3); DG(18:1n9/0:0/20:5n3); DG(18:1n9/0:0/22:5n3); DG(18:1n9/0:0/22:6n3); DG(20:1n9/0:0/20:1n9); DG(20:1n9/0:0/20:3n9); DG(20:1n9/0:0/22:1n9); DG(20:1n9/0:0/24:1n9); DG(20:1n9/0:0/18:2n6); DG(20:1n9/0:0/18:3n6); DG(20:1n9/0:0/20:2n6); DG(20:1n9/0:0/20:3n6); DG(20:1n9/0:0/20:4n6); DG(20:1n9/0:0/22:2n6); DG(20:1n9/0:0/22:4n6); DG(20:1n9/0:0/22:5n6); DG(20:1n9/0:0/18:3n3); DG(20:1n9/0:0/18:4n3); DG(20:1n9/0:0/20:4n3); DG(20:1n9/0:0/20:5n3); DG(20:1n9/0:0/22:5n3); DG(20:1n9/0:0/22:6n3); DG(20:3n9/0:0/20:3n9); DG(20:3n9/0:0/22:1n9); DG(20:3n9/0:0/24:1n9); DG(20:3n9/0:0/18:2n6); DG(20:3n9/0:0/18:3n6); DG(20:3n9/0:0/20:2n6); DG(20:3n9/0:0/20:3n6); DG(20:3n9/0:0/20:4n6); DG(20:3n9/0:0/22:2n6); DG(20:3n9/0:0/22:4n6); DG(20:3n9/0:0/22:5n6); DG(20:3n9/0:0/18:3n3); DG(20:3n9/0:0/18:4n3); DG(20:3n9/0:0/20:4n3); DG(20:3n9/0:0/20:5n3); DG(20:3n9/0:0/22:5n3); DG(20:3n9/0:0/22:6n3); DG(22:1n9/0:0/22:1n9); DG(22:1n9/0:0/24:1n9); DG(22:1n9/0:0/18:2n6); DG(22:1n9/0:0/18:3n6); DG(22:1n9/0:0/20:2n6); DG(22:1n9/0:0/20:3n6); DG(22:1n9/0:0/20:4n6); DG(22:1n9/0:0/22:2n6); DG(22:1n9/0:0/22:4n6); DG(22:1n9/0:0/22:5n6); DG(22:1n9/0:0/18:3n3); DG(22:1n9/0:0/18:4n3); DG(22:1n9/0:0/20:4n3); DG(22:1n9/0:0/20:5n3); DG(22:1n9/0:0/22:5n3); DG(22:1n9/0:0/22:6n3); DG(24:1n9/0:0/24:1n9); DG(24:1n9/0:0/18:2n6); DG(24:1n9/0:0/18:3n6); DG(24:1n9/0:0/20:2n6); DG(24:1n9/0:0/20:3n6); DG(24:1n9/0:0/20:4n6); DG(24:1n9/0:0/22:2n6); DG(24:1n9/0:0/22:4n6); DG(24:1n9/0:0/22:5n6); DG(24:1n9/0:0/18:3n3); DG(24:1n9/0:0/18:4n3); DG(24:1n9/0:0/20:4n3); DG(24:1n9/0:0/20:5n3); DG(24:1n9/0:0/22:5n3); DG(24:1n9/0:0/22:6n3); DG(18:2n6/0:0/18:2n6); DG(18:2n6/0:0/18:3n6); DG(18:2n6/0:0/20:2n6); DG(18:2n6/0:0/20:3n6); DG(18:2n6/0:0/20:4n6); DG(18:2n6/0:0/22:2n6); DG(18:2n6/0:0/22:4n6); DG(18:2n6/0:0/22:5n6); DG(18:2n6/0:0/18:3n3); DG(18:2n6/0:0/18:4n3); DG(18:2n6/0:0/20:4n3); DG(18:2n6/0:0/20:5n3); DG(18:2n6/0:0/22:5n3); DG(18:2n6/0:0/22:6n3); DG(18:3n6/0:0/18:3n6); DG(18:3n6/0:0/20:2n6); DG(18:3n6/0:0/20:3n6); DG(18:3n6/0:0/20:4n6); DG(18:3n6/0:0/22:2n6); DG(18:3n6/0:0/22:4n6); DG(18:3n6/0:0/22:5n6); DG(18:3n6/0:0/18:3n3); DG(18:3n6/0:0/18:4n3); DG(18:3n6/0:0/20:4n3); DG(18:3n6/0:0/20:5n3); DG(18:3n6/0:0/22:5n3); DG(18:3n6/0:0/22:6n3); DG(20:2n6/0:0/20:2n6); DG(20:2n6/0:0/20:3n6); DG(20:2n6/0:0/20:4n6); DG(20:2n6/0:0/22:2n6); DG(20:2n6/0:0/22:4n6); DG(20:2n6/0:0/22:5n6); DG(20:2n6/0:0/18:3n3); DG(20:2n6/0:0/18:4n3); DG(20:2n6/0:0/20:4n3); DG(20:2n6/0:0/20:5n3); DG(20:2n6/0:0/22:5n3); DG(20:2n6/0:0/22:6n3); DG(20:3n6/0:0/20:3n6); DG(20:3n6/0:0/20:4n6); DG(20:3n6/0:0/22:2n6); DG(20:3n6/0:0/22:4n6); DG(20:3n6/0:0/22:5n6); DG(20:3n6/0:0/18:3n3); DG(20:3n6/0:0/18:4n3); DG(20:3n6/0:0/20:4n3); DG(20:3n6/0:0/20:5n3); DG(20:3n6/0:0/22:5n3); DG(20:3n6/0:0/22:6n3); DG(20:4n6/0:0/20:4n6); DG(20:4n6/0:0/22:2n6); DG(20:4n6/0:0/22:4n6); DG(20:4n6/0:0/22:5n6); DG(20:4n6/0:0/18:3n3); DG(20:4n6/0:0/18:4n3); DG(20:4n6/0:0/20:4n3); DG(20:4n6/0:0/20:5n3); DG(20:4n6/0:0/22:5n3); DG(20:4n6/0:0/22:6n3); DG(22:2n6/0:0/22:2n6); DG(22:2n6/0:0/22:4n6); DG(22:2n6/0:0/22:5n6); DG(22:2n6/0:0/18:3n3); DG(22:2n6/0:0/18:4n3); DG(22:2n6/0:0/20:4n3); DG(22:2n6/0:0/20:5n3); DG(22:2n6/0:0/22:5n3); DG(22:2n6/0:0/22:6n3); DG(22:4n6/0:0/22:4n6); DG(22:4n6/0:0/22:5n6); DG(22:4n6/0:0/18:3n3); DG(22:4n6/0:0/18:4n3); DG(22:4n6/0:0/20:4n3); DG(22:4n6/0:0/20:5n3); DG(22:4n6/0:0/22:5n3); DG(22:4n6/0:0/22:6n3); DG(22:5n6/0:0/22:5n6); DG(22:5n6/0:0/18:3n3); DG(22:5n6/0:0/18:4n3); DG(22:5n6/0:0/20:4n3); DG(22:5n6/0:0/20:5n3); DG(22:5n6/0:0/22:5n3); DG(22:5n6/0:0/22:6n3); DG(18:3n3/0:0/18:3n3); DG(18:3n3/0:0/18:4n3); DG(18:3n3/0:0/20:4n3); DG(18:3n3/0:0/20:5n3); DG(18:3n3/0:0/22:5n3); DG(18:3n3/0:0/22:6n3); DG(18:4n3/0:0/18:4n3); DG(18:4n3/0:0/20:4n3); DG(18:4n3/0:0/20:5n3); DG(18:4n3/0:0/22:5n3); DG(18:4n3/0:0/22:6n3); DG(20:4n3/0:0/20:4n3); DG(20:4n3/0:0/20:5n3); DG(20:4n3/0:0/22:5n3); DG(20:4n3/0:0/22:6n3); DG(20:5n3/0:0/20:5n3); DG(20:5n3/0:0/22:5n3); DG(20:5n3/0:0/22:6n3); DG(22:5n3/0:0/22:5n3); DG(22:5n3/0:0/22:6n3); DG(22:6n3/0:0/22:6n3); Diacylglycerol

Pathways:
Acebutolol Action Pathway (SMP00296); Acrivastine H1-Antihistamine Action (SMP59881); Activation of PKC through G protein coupled receptor (SMP00749); African trypanosomiasis (map05143); Alcaftadine H1-Antihistamine Action (SMP62881); Alimemazine H1-Antihistamine Action (SMP59689); Alprenolol Action Pathway (SMP00297); Alzheimer disease (map05010); Amiodarone Action Pathway (SMP00665); Amlodipine Action Pathway (SMP00376); Amoebiasis (map05146); Antazoline H1-Antihistamine Action (SMP57584); Arbutamine Action Pathway (SMP00664); Astemizole H1-Antihistamine Action (SMP59897); Atenolol Action Pathway (SMP00298); Azatadine H1-Antihistamine Action (SMP59865); Azelastine H1-Antihistamine Action (SMP60741); Bamipine H1-Antihistamine Action (SMP62882); Bepotastine H1-Antihistamine Action (SMP60058); Betahistine H1-Antihistamine Action (SMP60744); Betaxolol Action Pathway (SMP00299); Bevantolol Action Pathway (SMP00668); Bilastine H1-Antihistamine Action (SMP60170); Bisoprolol Action Pathway (SMP00300); Bopindolol Action Pathway (SMP00657); Bromodiphenhydramine H1-Antihistamine Action (SMP58813); Brompheniramine H1-Antihistamine Action (SMP57579); Buclizine H1-Antihistamine Action (SMP58964); Bupranolol Action Pathway (SMP00670); Calcium signaling pathway (map04020); Carbinoxamine H1-Antihistamine Action (SMP58797); Carteolol Action Pathway (SMP00658); Carvedilol Action Pathway (SMP00367); Cetirizine H1-Antihistamine Action (SMP59058); Chagas disease (map05142); Chemokine signaling pathway (map04062); Chlorcyclizine H1-Antihistamine Action (SMP58931); Chloropyramine H1-Antihistamine Action (SMP57585); Chlorphenamine H1-Antihistamine Action (SMP56661); Chlorphenoxamine H1-Antihistamine Action (SMP58903); Cholinergic synapse (map04725); Cinnarizine H1-Antihistamine Action (SMP59110); Circadian entrainment (map04713); Clemastine H1-Antihistamine Action (SMP58891); Clocinizine H1-Antihistamine Action (SMP62788); Cyclizine H1-Antihistamine Action (SMP58923); Cyproheptadine H1-Antihistamine Action (SMP59694); Deptropine H1-Antihistamine Action (SMP62883); Desloratadine H1-Antihistamine Action (SMP60201); Dexbrompheniramine H1-Antihistamine Action (SMP57580); Dexchlorpheniramine H1-Antihistamine Action (SMP56811); Diltiazem Action Pathway (SMP00359); Dimetindene H1-Antihistamine Action (SMP57582); Diphenhydramine H1-Antihistamine Action (SMP58785); Diphenylpyraline H1-Antihistamine Action (SMP58908); Disopyramide Action Pathway (SMP00325); Dobutamine Action Pathway (SMP00662); Dopaminergic synapse (map04728); Doxepin H1-Antihistamine Action (SMP59872); Doxylamine H1-Antihistamine Action (SMP58803); Ebastine H1-Antihistamine Action (SMP60204); Embramine H1-Antihistamine Action (SMP62622); Emedastine H1-Antihistamine Action (SMP61040); Endocrine and other factor-regulated calcium reabsorption (map04961); Epinastine H1-Antihistamine Action (SMP61191); Epinephrine Action Pathway (SMP00661); Esmolol Action Pathway (SMP00301); Felodipine Action Pathway (SMP00377); Fenethazine H1-Antihistamine Action (SMP59707); Fexofenadine H1-Antihistamine Action (SMP60218); Flecainide Action Pathway (SMP00331); Flunarizine H1-Antihistamine Action (SMP61047); Fosphenytoin (Antiarrhythmic) Action Pathway (SMP00326); Gap junction (map04540); Gastric acid secretion (map04971); Glutamatergic synapse (map04724); GnRH signaling pathway (map04912); Histamine H1 Receptor Activation (SMP63452); Histapyrrodine H1-Antihistamine Action (SMP58732); Homochlorcyclizine H1-Antihistamine Action (SMP62795); Huntington disease (map05016); Hydroxyethylpromethazine H1-Antihistamine Action (SMP59710); Hydroxyzine H1-Antihistamine Action (SMP58936); Ibutilide Action Pathway (SMP00332); Inositol phosphate metabolism (map00562); Insulin secretion (map04911); Isoprenaline Action Pathway (SMP00663); Isothipendyl H1-Antihistamine Action (SMP59716); Isradipine Action Pathway (SMP00378); Joubert syndrome (SMP00582); Ketotifen H1-Antihistamine Action (SMP59868); Labetalol Action Pathway (SMP00368); Latrepirdine H1-Antihistamine Action (SMP62623); Levobunolol Action Pathway (SMP00666); Levocabastine H1-Antihistamine Action (SMP60224); Levocetirizine H1-Antihistamine Action (SMP59114); Lidocaine (Antiarrhythmic) Action Pathway (SMP00328); Long-term depression (map04730); Long-term potentiation (map04720); Loratadine H1-Antihistamine Action (SMP60195); Mebhydrolin H1-Antihistamine Action (SMP61052); Meclizine H1-Antihistamine Action (SMP58956); Melanogenesis (map04916); Mepyramine H1-Antihistamine Action (SMP57583); Mequitazine H1-Antihistamine Action (SMP59720); Methapyrilene H1-Antihistamine Action (SMP58741); Methdilazine H1-Antihistamine Action (SMP59730); Metipranolol Action Pathway (SMP00667); Metoprolol Action Pathway (SMP00302); Mexiletine Action Pathway (SMP00329); Mirtazapine H1-Antihistamine Action (SMP62885); Mizolastine H1-Antihistamine Action (SMP60230); Muscle/Heart Contraction (SMP00588); Nadolol Action Pathway (SMP00303); Nebivolol Action Pathway (SMP00366); Nifedipine Action Pathway (SMP00379); Nimodipine Action Pathway (SMP00380); Nisoldipine Action Pathway (SMP00381); Nitrendipine Action Pathway (SMP00382); Olopatadine H1-Antihistamine Action (SMP60740); Orphenadrine H1-Antihistamine Action (SMP58808); Oxatomide H1-Antihistamine Action (SMP59044); Oxomemazine H1-Antihistamine Action (SMP59738); Oxprenolol Action Pathway (SMP00304); Pancreatic secretion (map04972); Penbutolol Action Pathway (SMP00305); Phenbenzamine H1-Antihistamine Action (SMP59702); Phenindamine H1-Antihistamine Action (SMP61190); Pheniramine H1-Antihistamine Action (SMP56662); Phenyltoloxamine H1-Antihistamine Action (SMP58916); Phenytoin (Antiarrhythmic) Action Pathway (SMP00327); Phosphatidylinositol Phosphate Metabolism (SMP00463); Phosphatidylinositol signaling system (map04070); Pimethixene H1-Antihistamine Action (SMP62886); Pindolol Action Pathway (SMP00306); Practolol Action Pathway (SMP00669); Procainamide (Antiarrhythmic) Action Pathway (SMP00324); Promethazine H1-Antihistamine Action (SMP59211); Propiomazine H1-Antihistamine Action (SMP62625); Propranolol Action Pathway (SMP00307); Pyrrobutamine H1-Antihistamine Action (SMP62887); Quetiapine H1-Antihistamine Action (SMP62884); Quifenadine H1-Antihistamine Action (SMP60743); Quinidine Action Pathway (SMP00323); Retrograde endocannabinoid signaling (map04723); Rupatadine H1-Antihistamine Action (SMP60235); Salivary secretion (map04970); Serotonergic synapse (map04726); Sotalol Action Pathway (SMP00660); Talastine H1-Antihistamine Action (SMP57586); Temelastine H1-Antihistamine Action (SMP62880); Terfenadine H1-Antihistamine Action (SMP60208); Thenalidine H1-Antihistamine Action (SMP62894); Thenyldiamine H1-Antihistamine Action (SMP62624); Thiazinamium H1-Antihistamine Action (SMP60742); Thonzylamine H1-Antihistamine Action (SMP58769); Timolol Action Pathway (SMP00659); Tocainide Action Pathway (SMP00330); Tolpropamine H1-Antihistamine Action (SMP62621); Tripelennamine H1-Antihistamine Action (SMP57587); Triprolidine H1-Antihistamine Action (SMP57581); Tritoqualine H1-Antihistamine Action (SMP62895); Vascular smooth muscle contraction (map04270); Verapamil Action Pathway (SMP00375); Wnt signaling pathway (map04310)

Gene Ontology:
Biological process: intracellular signal transduction; synaptic transmission; negative regulation of transcription, DNA-dependent; positive regulation of transcription, DNA-dependent; memory; response to peptide hormone stimulus; learning; G2/M transition of mitotic cell cycle; positive regulation of JNK cascade; lipid catabolic process; fat cell differentiation; positive regulation of myoblast differentiation; response to monosaccharide stimulus; positive regulation of interleukin-12 production; activation of meiosis involved in egg activation; cerebral cortex development; G-protein coupled acetylcholine receptor signaling pathway; G1 phase; glutamate receptor signaling pathway; insulin-like growth factor receptor signaling pathway; interleukin-1-mediated signaling pathway; interleukin-12-mediated signaling pathway; interleukin-15-mediated signaling pathway; negative regulation of monocyte extravasation; phosphatidylinositol metabolic process; positive regulation of acrosome reaction; positive regulation of CD24 biosynthetic process; positive regulation of developmental growth; positive regulation of embryonic development; regulation of fertilization; regulation of G-protein coupled receptor protein signaling pathway
Cellular component: cytosol; nuclear membrane; nuclear chromatin; nuclear speck
Function: ion binding; cation binding; metal ion binding; hydrolase activity, acting on ester bonds; binding; catalytic activity; hydrolase activity; phosphoric ester hydrolase activity; calcium ion binding; lipase activity; phospholipase activity; phosphoric diester hydrolase activity; phospholipase c activity; phosphoinositide phospholipase c activity
Molecular function: protein homodimerization activity; calcium ion binding; signal transducer activity; GTPase activator activity; phosphatidylinositol phospholipase C activity; phosphatidylinositol-4,5-bisphosphate binding
Process: metabolic process; primary metabolic process; biological regulation; regulation of biological process; regulation of cellular process; signal transduction; lipid metabolic process; lipid catabolic process; intracellular signaling pathway; signaling; signaling pathway

References:
PMID 14702039, PMID 15489334, PMID 17924679, PMID 16916647, PMID 11780052, PMID 12168954, PMID 17974005, PMID 16959974, PMID 12799190, PMID 11118617, PMID 10760467, PMID 9628581

Protein: 1-phosphatidylinositol 4,5-bisphosphate phosphodiesterase beta-1 (gene PLCB1, UniProt Q9NQ66, HMDBP00222, locus 20p12); also called PLC-154, PLC-I, PLC-beta-1, Phosphoinositide phospholipase C-beta-1, Phospholipase C-I, Phospholipase C-beta-1 (part 3 of 3)